Organism: Saccharomyces cerevisiae
Category: Metabolic

Steps
1. Hydrogen Ion + Glycerone phosphate + NADPH => NADP + Glycerol 3-phosphate
2. (2E)-Hexadecenoyl-CoA + Glycerol 3-phosphate => Coenzyme A + 1-palmitoylglycerol 3-phosphate; enzyme: Glycerol-3-phosphate O-acyltransferase (GPT2, SCT1)
3. Palmityl-CoA + 1-palmitoylglycerol 3-phosphate => Coenzyme A + PA(14:1(11Z)/16:1(11Z)); enzyme: oleoyl-CoA: lysophosphatidate acyltransferase (LOA1, ALE1, TGL4, SLC1, TGL5)
4. Transport: PA(14:1(11Z)/16:1(11Z)) [Endoplasmic Reticulum] => PA(14:1(11Z)/16:1(11Z)) [Mitochondrial Outer Membrane]; transporter: ERMES COMPLEX (MMM1, MDM12, MDM10, MDM34)
5. Transport: PA(14:1(11Z)/16:1(11Z)) [Mitochondrial Outer Membrane] => PA(14:1(11Z)/16:1(11Z)) [Inner Membrane]; transporter: Ups1/Mdm35p heterodimer (UPS1, MDM35)
6. Cytidine triphosphate + Hydrogen Ion + PA(14:1(11Z)/16:1(11Z)) => CDP-DG(14:1(11Z)/16:1(11Z)) + Pyrophosphate; enzyme: Phosphatidate cytidylyltransferase (CDS1, TAM41); EC 2.7.7.41
7. CDP-DG(14:1(11Z)/16:1(11Z)) + Glycerol 3-phosphate => Cytidine monophosphate + Hydrogen Ion + PGP(14:1(11Z)/16:1(11Z)); enzyme: CDP-diacylglycerol--glycerol-3-phosphate 3-phosphatidyltransferase (PGS1); EC 2.7.8.5
8. Water + PGP(14:1(11Z)/16:1(11Z)) => PG(14:1(11Z)/16:1(11Z)) + Phosphate; enzyme: Phosphatidylglycerophosphatase GEP4, mitochondrial (GEP4); EC 3.1.3.27
9. PG(14:1(11Z)/16:1(11Z)) + CDP-DG(18:1(9Z)/18:1(9Z)) => Cytidine monophosphate + CL(14:1(11Z)/16:1(11Z)/18:1(9Z)/18:1(9Z)) + Hydrogen Ion; enzyme: Cardiolipin synthase (CMP-forming) (CRD1); EC 2.7.8.41
10. CL(14:1(11Z)/16:1(11Z)/18:1(9Z)/18:1(9Z)) => CL(14:1(11Z)/16:1(11Z)/18:1(9Z)/18:1(9Z)) (the change is not specified)
11. CL(14:1(11Z)/16:1(11Z)/18:1(9Z)/18:1(9Z)) => 1-MLCL(0:0/16:0/16:0/16:0); enzyme: lipase Cldp1 (CENPK1137D_3078)
12. 1-MLCL(0:0/16:0/16:0/16:0) => 2-MLCL(16:0/16:0/16:0/0:0)
13. 2-MLCL(16:0/16:0/16:0/0:0) => 2-MLCL(16:0/16:0/16:0/0:0) (the change is not specified)
14. 2-MLCL(16:0/16:0/16:0/0:0) => CL(14:1(11Z)/16:1(11Z)/18:1(9Z)/18:1(9Z)); enzyme: transacylase Taz1p (CENPK1137D_1833)

Proteins
Glycerol-3-phosphate O-acyltransferase 2 (GPT2, P36148); Glycerol-3-phosphate O-acyltransferase 1 (SCT1, P32784); acyl-CoA:lyso-phospholipid acyltransferase (ALE1, Q08548); Probable 1-acyl-sn-glycerol-3-phosphate acyltransferase (SLC1, P33333); Lipase 4 (TGL4, P36165); Lysophosphatidic acid:oleoyl-CoA acyltransferase 1 (LOA1, Q06508); Lipase 5 (TGL5, Q12043); CDP-diacylglycerol--glycerol-3-phosphate 3-phosphatidyltransferase (PGS1, P25578); Phosphatidate cytidylyltransferase, mitochondrial (TAM41, P53230); Phosphatidylglycerophosphatase GEP4, mitochondrial (GEP4, P38812); Protein UPS1, mitochondrial (UPS1, Q05776); Mitochondrial distribution and morphology protein 34 (MDM34, P53083); Phosphatidate cytidylyltransferase (CDS1, P38221); Mitochondrial distribution and morphology protein 35 (MDM35, O60200); Maintenance of mitochondrial morphology protein 1 (MMM1, P41800); Mitochondrial distribution and morphology protein 10 (MDM10, P18409); Mitochondrial distribution and morphology protein 12 (MDM12, Q92328); Cardiolipin synthase (CMP-forming) (CRD1, Q07560); lipase Cldp1 (CENPK1137D_3078, N1P9W4); transacylase Taz1p (CENPK1137D_1833, N1NWI7)

Metabolites
(2E)-Hexadecenoyl-CoA; 1-MLCL(0:0/16:0/16:0/16:0); 1-palmitoylglycerol 3-phosphate; 2-MLCL(16:0/16:0/16:0/0:0); CDP-DG(14:1(11Z)/16:1(11Z)); CDP-DG(18:1(9Z)/18:1(9Z)); CL(14:1(11Z)/16:1(11Z)/18:1(9Z)/18:1(9Z)); Coenzyme A; Cytidine monophosphate; Cytidine triphosphate; Glycerol 3-phosphate; Glycerone phosphate; Hydrogen Ion; NADP; NADPH; PA(14:1(11Z)/16:1(11Z)); PG(14:1(11Z)/16:1(11Z)); PGP(14:1(11Z)/16:1(11Z)); Palmityl-CoA; Phosphate; Pyrophosphate; Water

Summary
The biosynthesis of cardiolipin (CL) begins in the endoplasmic reticulum. Glycerone phosphate interacts with an NADPH resulting in the release of NADP and glycerol 3-phosphate. Glycerol 3-phosphate reacts with glycerol-3-phosphate O-acyltransferase resulting in the release of 1-acyl-sn-glycerol 3-phosphate (lysophosphatidic acid or LysoPA). The resulting compound reacts with an acyl-CoA via lysophosphatidate acyltransferase, resulting in the release of a phosphatidic acid (PA or 1,2-diacyl-sn-glycerol 3-phosphate). Phosphatidic acid is transported to the mitochondrial outer membrane. Once in, it gets transported into the mitochondrial inner membrane. The phosphatidic acid reacts with cytidine triphosphate through a phosphatidate cytidyltransferase resulting in the release of a CDP-diacylglycerol (CDP-DG). The resulting compound reacts with a glycerol 3-phosphate through a CDP-diacylglycerol-glycerol-3-phosphate 3-phosphatidyltransferase resulting in the release of cytidine monophosphate and phosphatidylglycerophosphate (PGP). PGP reacts with phosphatidylglycerophosphatase GEP4 resulting in the release of phosphatidylglycerol (PG). PG reacts with a CDP-DG through a cardiolipin synthase resulting in the release of CL and cytidine monophosphate. Cardiolipin remodelling begins with the removal of an acyl chain to form 1-monolysocardiolipin (1-MLCL) via the lipase Cld1p. This is followed by the enzyme Taz1p transferring an acyl chain from a phospholipid (e.g. phosphatidylcholine) to reform cardiolipin.

Pathway: Cardiolipin Biosynthesis CL(14:1(11Z)/16:1(11Z)/18:1(9Z)/18:1(9Z)) (SMP0009263, PW010121)